486.36 (emmamglass/Bacterial_Pathogens_GENRE_Database): Fatty acid elongation
Organism: Neisseria lactamica
7 reactions and 1 gene.
The model file names no subsystems; reactions are grouped by the subsystem or pathway that their identifiers have in BiGG, VMH, KEGG or MetaCyc, so a group may be only a fragment of its pathway.
Gene identifiers with a prefix, such as dex:HWD60_13890, appear to be sequence matches in KEGG and can belong to other species.

1. Enoyl-Coa Hydratase (C8:0) (rxn34729_c), EC 4.2.1.17, 4.2.1.74
   (S)-Hydroxyoctanoyl-CoA ⇌ H2O + (2E)-Octenoyl-CoA  (cytosol)
   Genes: dex:HWD60_13890

2. Enoyl-Coa Hydratase (C6:0) (rxn34728_c), EC 4.2.1.-, 4.2.1.17, 4.2.1.74
   (S)-Hydroxyhexanoyl-CoA ⇌ H2O + (2E)-Hexenoyl-CoA  (cytosol)
   Genes: dex:HWD60_13890

3. Enoyl-Coa Hydratase (C14:0) (rxn34732_c), EC 4.2.1.17, 4.2.1.74
   (S)-3-Hydroxytetradecanoyl-CoA ⇌ H2O + (2E)-Tetradecenoyl-CoA  (cytosol)
   Genes: dex:HWD60_13890

4. Enoyl-Coa Hydratase (C12:0) (rxn34731_c), EC 4.2.1.17, 4.2.1.74
   (S)-3-Hydroxydodecanoyl-CoA ⇌ H2O + (2E)-Dodecenoyl-CoA  (cytosol)
   Genes: dex:HWD60_13890

5. Enoyl-Coa Hydratase (C10:0) (rxn34730_c), EC 4.2.1.17, 4.2.1.74
   (S)-Hydroxydecanoyl-CoA ⇌ H2O + (2E)-Decenoyl-CoA  (cytosol)
   Genes: dex:HWD60_13890

6. (3S)-3-Hydroxyacyl-CoA hydro-lyase (rxn06216_c), EC 4.2.1.-, 4.2.1.134, 4.2.1.17
   (S)-3-Hydroxyacyl-CoA ⇌ trans-2-Enoyl-CoA + H2O  (cytosol)
   Genes: dex:HWD60_13890

7. Enoyl-Coa Hydratase (C16:0) (rxn34733_c), EC 4.2.1.17, 4.2.1.74
   (S)-3-Hydroxyhexadecanoyl-CoA ⇌ H2O + (2E)-Hexadecenoyl-CoA  (cytosol)
   Genes: dex:HWD60_13890